A KEGG organism pathway
Organism: Streptomyces mobaraensis (Prokaryotes > Bacteria > Actinomycetota > Streptomyces)
The steps and any description are KEGG's general ones. This genome's genes are matched to them by orthology.
Only part of this genome's gene assignments is listed here.

[Reaction sequence 1]
1. D-Fructose 6-phosphate => D-Glucosamine 6-phosphate. L-Glutamine + D-Fructose 6-phosphate <=> L-Glutamate + D-Glucosamine 6-phosphate (R00768, EC 2.6.1.16). Catalysed by glutamine---fructose-6-phosphate transaminase (isomerizing): glmS (J7W19_11390), glmS (J7W19_13710).
2. D-Glucosamine 6-phosphate => alpha-D-Glucosamine 1-phosphate. alpha-D-Glucosamine 1-phosphate <=> D-Glucosamine 6-phosphate (R02060, EC 5.4.2.10). Catalysed by phosphoglucosamine mutase: J7W19_13725.
3. alpha-D-Glucosamine 1-phosphate => N-Acetyl-alpha-D-glucosamine 1-phosphate. Acetyl-CoA + alpha-D-Glucosamine 1-phosphate <=> CoA + N-Acetyl-alpha-D-glucosamine 1-phosphate (R05332, EC 2.3.1.157). Catalysed by bifunctional UDP-N-acetylglucosamine pyrophosphorylase / glucosamine-1-phosphate N-acetyltransferase: glmU (J7W19_12790).
4. N-Acetyl-alpha-D-glucosamine 1-phosphate => UDP-N-acetyl-alpha-D-glucosamine. UTP + N-Acetyl-alpha-D-glucosamine 1-phosphate <=> Diphosphate + UDP-N-acetyl-alpha-D-glucosamine (R00416, EC 2.7.7.23). Catalysed by bifunctional UDP-N-acetylglucosamine pyrophosphorylase / glucosamine-1-phosphate N-acetyltransferase: glmU.
5. UDP-N-acetyl-alpha-D-glucosamine => UDP-N-acetyl-3-(1-carboxyvinyl)-D-glucosamine. Phosphoenolpyruvate + UDP-N-acetyl-alpha-D-glucosamine <=> UDP-N-acetyl-3-(1-carboxyvinyl)-D-glucosamine + Orthophosphate (R00660, EC 2.5.1.7). Catalysed by UDP-N-acetylglucosamine 1-carboxyvinyltransferase: murA (J7W19_12000), J7W19_16810, J7W19_24845.
6. UDP-N-acetyl-3-(1-carboxyvinyl)-D-glucosamine => UDP-N-acetylmuramate. UDP-N-acetylmuramate + NAD+ <=> UDP-N-acetyl-3-(1-carboxyvinyl)-D-glucosamine + NADH + H+ (R03191, EC 1.3.1.98). Catalysed by UDP-N-acetylmuramate dehydrogenase: J7W19_14040. Alternatively: UDP-N-acetylmuramate + NADP+ <=> UDP-N-acetyl-3-(1-carboxyvinyl)-D-glucosamine + NADPH + H+ (R03192, EC 1.3.1.98). Catalysed by UDP-N-acetylmuramate dehydrogenase: J7W19_14040.

[Reaction sequence 2]
1. D-Fructose 6-phosphate <=> D-Mannose 6-phosphate. D-Mannose 6-phosphate <=> D-Fructose 6-phosphate (R00772, EC 5.3.1.8). Catalysed by mannose-6-phosphate isomerase: manA (J7W19_12285).
2. D-Mannose 6-phosphate <=> D-Mannose 1-phosphate (R01818, EC 5.4.2.8). Catalysed by phosphomannomutase: J7W19_12300, J7W19_20290; mannose-1-phosphate guanylyltransferase / phosphomannomutase: J7W19_04195.
3. D-Mannose 1-phosphate => GDP-mannose. GTP + D-Mannose 1-phosphate <=> Diphosphate + GDP-mannose (R00885, EC 2.7.7.13). Catalysed by mannose-1-phosphate guanylyltransferase: J7W19_12160, J7W19_12350; mannose-1-phosphate guanylyltransferase / phosphomannomutase: J7W19_04195.

[Reaction sequence 3]
1. alpha-D-Galactose => alpha-D-Galactose 1-phosphate. ATP + alpha-D-Galactose <=> ADP + alpha-D-Galactose 1-phosphate (R01092, EC 2.7.1.6). Catalysed by galactokinase: galK (J7W19_12850).
2. alpha-D-Galactose 1-phosphate => UDP-alpha-D-galactose. UDP-glucose + alpha-D-Galactose 1-phosphate <=> D-Glucose 1-phosphate + UDP-alpha-D-galactose (R00955, EC 2.7.7.12). Catalysed by UDPglucose--hexose-1-phosphate uridylyltransferase: galT (J7W19_12860).

[Reaction sequence 4]
1. GDP-mannose => GDP-4-dehydro-6-deoxy-D-mannose. GDP-mannose <=> GDP-4-dehydro-6-deoxy-D-mannose + H2O (R00888, EC 4.2.1.47). Catalysed by GDPmannose 4,6-dehydratase: gmd (J7W19_02350), J7W19_17610.
2. GDP-4-dehydro-6-deoxy-D-mannose => GDP-L-fucose. GDP-L-fucose + NADP+ <=> GDP-4-dehydro-6-deoxy-D-mannose + NADPH + H+ (R05692, EC 1.1.1.271). Catalysed by GDP-L-fucose synthase: J7W19_02435.

[Reaction sequence 5 (genes listed for only part of it)]
1. Sedoheptulose 7-phosphate <=> D-glycero-beta-D-manno-Heptose 7-phosphate (R05645, EC 5.3.1.28). Catalysed by D-sedoheptulose 7-phosphate isomerase: J7W19_01795.
2. D-glycero-beta-D-manno-Heptose 7-phosphate => D-glycero-beta-D-manno-Heptose 1,7-bisphosphate. ATP + D-glycero-beta-D-manno-Heptose 7-phosphate <=> ADP + D-glycero-beta-D-manno-Heptose 1,7-bisphosphate (R05646, EC 2.7.1.167). Catalysed by D-beta-D-heptose 7-phosphate kinase / D-beta-D-heptose 1-phosphate adenosyltransferase: rfaE2 (J7W19_00345), rfaE2 (J7W19_01800).
3. D-glycero-beta-D-manno-Heptose 1,7-bisphosphate => D-glycero-beta-D-manno-Heptose 1-phosphate. D-glycero-beta-D-manno-Heptose 1,7-bisphosphate + H2O <=> D-glycero-beta-D-manno-Heptose 1-phosphate + Orthophosphate (R05647, EC 3.1.3.82). Catalysed by D-glycero-D-manno-heptose 1,7-bisphosphate phosphatase: J7W19_01775.
4. D-glycero-beta-D-manno-Heptose 1-phosphate => ADP-D-glycero-beta-D-manno-heptose. ATP + D-glycero-beta-D-manno-Heptose 1-phosphate <=> Diphosphate + ADP-D-glycero-beta-D-manno-heptose (R05644, EC 2.7.7.70). Catalysed by D-beta-D-heptose 7-phosphate kinase / D-beta-D-heptose 1-phosphate adenosyltransferase: rfaE2.
5. ADP-D-glycero-beta-D-manno-heptose => ADP-L-glycero-beta-D-manno-heptose. Reaction R05176.

[Reaction sequence 6 (genes listed for only part of it)]
1. alpha-D-Glucose => alpha-D-Glucose 6-phosphate. ATP + alpha-D-Glucose <=> ADP + alpha-D-Glucose 6-phosphate (R01786, EC 2.7.1.2). Catalysed by glucokinase: J7W19_03700, J7W19_08390, J7W19_18920, J7W19_25830. Alternatively: Polyphosphate + alpha-D-Glucose <=> Polyphosphate + alpha-D-Glucose 6-phosphate (R02189, EC 2.7.1.63). Catalysed by polyphosphate glucokinase: J7W19_20795.
2. alpha-D-Glucose 6-phosphate => D-Glucose 1-phosphate. Reaction R00959.
3. D-Glucose 1-phosphate => UDP-glucose. UTP + D-Glucose 1-phosphate <=> Diphosphate + UDP-glucose (R00289, EC 2.7.7.9). Catalysed by UTP--glucose-1-phosphate uridylyltransferase: galU (J7W19_13115).

[Reaction sequence 7 (genes listed for only part of it)]
1. dTDP-4-oxo-6-deoxy-D-glucose => dTDP-3,4-dioxo-2,6-dideoxy-D-glucose. dTDP-4-oxo-6-deoxy-D-glucose <=> dTDP-3,4-dioxo-2,6-dideoxy-D-glucose + H2O (R05518, EC 4.2.1.159). Catalysed by dTDP-4-dehydro-6-deoxy-alpha-D-glucopyranose 2,3-dehydratase: J7W19_17605, J7W19_28800.
2. dTDP-3,4-dioxo-2,6-dideoxy-D-glucose => dTDP-4-oxo-2,6-dideoxy-D-glucose. dTDP-3,4-dioxo-2,6-dideoxy-D-glucose + NADPH + H+ <=> dTDP-4-oxo-2,6-dideoxy-D-glucose + NADP+ (R05526, EC 1.1.1.384). Catalysed by dTDP-3,4-didehydro-2,6-dideoxy-alpha-D-glucose 3-reductase: J7W19_17600.
3. dTDP-4-oxo-2,6-dideoxy-D-glucose => dTDP-4-oxo-2,6-dideoxy-L-mannose. Reaction R08597.
4. dTDP-4-oxo-2,6-dideoxy-L-mannose => dTDP-L-olivose. Reaction R06434.

[Reaction sequence 8 (genes listed for only part of it)]
1. D-Glucose 1-phosphate => dTDP-glucose. dTTP + D-Glucose 1-phosphate <=> Diphosphate + dTDP-glucose (R02328, EC 2.7.7.24). Catalysed by glucose-1-phosphate thymidylyltransferase: J7W19_17730, J7W19_31710.
2. dTDP-glucose => dTDP-4-oxo-6-deoxy-D-glucose. dTDP-glucose <=> dTDP-4-oxo-6-deoxy-D-glucose + H2O (R06513, EC 4.2.1.46). Catalysed by dTDP-glucose 4,6-dehydratase: J7W19_01760, rfbB (J7W19_10995), J7W19_17700, rfbB (J7W19_17725).
3. dTDP-4-oxo-6-deoxy-D-glucose => dTDP-4-dehydro-beta-L-rhamnose. Reaction R06514.
4. dTDP-4-dehydro-beta-L-rhamnose => dTDP-L-rhamnose. Reaction R02777.

[Reaction sequence 9 (genes listed for only part of it)]
1. Sedoheptulose 7-phosphate <=> D-glycero-alpha-D-manno-Heptose 7-phosphate (R09769, EC 5.3.1.28). Catalysed by D-sedoheptulose 7-phosphate isomerase: J7W19_01795.
2. D-glycero-alpha-D-manno-Heptose 7-phosphate => D-glycero-alpha-D-manno-Heptose 1,7-bisphosphate. Reaction R09770.
3. D-glycero-alpha-D-manno-Heptose 1,7-bisphosphate => D-glycero-alpha-D-manno-Heptose 1-phosphate. D-glycero-alpha-D-manno-Heptose 1,7-bisphosphate + H2O <=> D-glycero-alpha-D-manno-Heptose 1-phosphate + Orthophosphate (R09771, EC 3.1.3.83). Catalysed by D-glycero-D-manno-heptose 1,7-bisphosphate phosphatase: J7W19_01775.
4. D-glycero-alpha-D-manno-Heptose 1-phosphate => GDP-D-glycero-alpha-D-manno-heptose. Reaction R09772.

[Further reactions]
* N-Acetyl-D-mannosamine 6-phosphate => N-Acetylneuraminate 9-phosphate. N-Acetylneuraminate 9-phosphate + Orthophosphate <=> N-Acetyl-D-mannosamine 6-phosphate + Phosphoenolpyruvate + H2O (R04435, EC 2.5.1.56). Catalysed by N-acetylneuraminate synthase: J7W19_20110.
* dTDP-3-methyl-4-oxo-2,6-dideoxy-L-allose => dTDP-L-mycarose. dTDP-3-methyl-4-oxo-2,6-dideoxy-L-allose + NADPH + H+ <=> dTDP-L-mycarose + NADP+ (R06436, EC 1.1.1.-). Catalysed by dTDP-4-keto-6-deoxy-L-hexose 4-reductase: J7W19_00840.
* dTDP-3,4-dioxo-2,6-dideoxy-D-glucose => dTDP-3-amino-2,3,6-trideoxy-4-keto-D-glucose. dTDP-3,4-dioxo-2,6-dideoxy-D-glucose + L-Glutamate <=> dTDP-3-amino-2,3,6-trideoxy-4-keto-D-glucose + 2-Oxoglutarate (R06631, EC 2.6.1.-). Catalysed by dTDP-3-amino-2,3,6-trideoxy-4-keto-D-glucose/dTDP-3-amino-3,4,6-trideoxy-alpha-D-glucose/dTDP-2,6-dideoxy-D-kanosamine transaminase: J7W19_00830.
* UDP-N-acetyl-alpha-D-glucosamine => UDP-N-acetyl-2-amino-2-deoxy-D-glucuronate. UDP-N-acetyl-alpha-D-glucosamine + 2 NAD+ + H2O <=> UDP-N-acetyl-2-amino-2-deoxy-D-glucuronate + 2 NADH + 2 H+ (R00421, EC 1.1.1.136). Catalysed by UDP-N-acetyl-D-glucosamine dehydrogenase: J7W19_13540.
* dTDP-3-oxo-4,6-dideoxy-D-glucose => dTDP-3-amino-3,4,6-trideoxy-D-glucose. dTDP-3-oxo-4,6-dideoxy-D-glucose + L-Glutamate <=> dTDP-3-amino-3,4,6-trideoxy-D-glucose + 2-Oxoglutarate (R06426, EC 2.6.1.106). Catalysed by dTDP-3-amino-2,3,6-trideoxy-4-keto-D-glucose/dTDP-3-amino-3,4,6-trideoxy-alpha-D-glucose/dTDP-2,6-dideoxy-D-kanosamine transaminase: J7W19_00830.
* dTDP-3-oxo-2,6-dideoxy-D-glucose <=> dTDP-2,6-dideoxy-D-kanosamine (R08928). Catalysed by dTDP-3-amino-2,3,6-trideoxy-4-keto-D-glucose/dTDP-3-amino-3,4,6-trideoxy-alpha-D-glucose/dTDP-2,6-dideoxy-D-kanosamine transaminase: J7W19_00830.
* N-Acetyl-D-mannosamine => N-Acetylneuraminate. N-Acetylneuraminate + Orthophosphate <=> N-Acetyl-D-mannosamine + Phosphoenolpyruvate + H2O (R01804, EC 2.5.1.56). Catalysed by N-acetylneuraminate synthase: J7W19_20110.
* UDP-glucose => UDP-glucuronate. UDP-glucose + H2O + 2 NAD+ <=> UDP-glucuronate + 2 NADH + 2 H+ (R00286, EC 1.1.1.22). Catalysed by UDPglucose 6-dehydrogenase: J7W19_12410, J7W19_31425.
* UDP-N-acetyl-alpha-D-glucosamine <=> UDP-N-acetyl-D-mannosamine (R00420, EC 5.1.3.14). Catalysed by UDP-N-acetylglucosamine 2-epimerase (non-hydrolysing): wecB (J7W19_07840), wecB (J7W19_10605).
* UDP-glucose <=> UDP-alpha-D-galactose (R00291, EC 5.1.3.2). Catalysed by UDP-glucose 4-epimerase: galE (J7W19_02260), galE (J7W19_12855), J7W19_14730, J7W19_17630, J7W19_17720, J7W19_17785, galE (J7W19_27175).
* GDP-mannose <=> GDP-L-galactose (R00889, EC 5.1.3.18). Catalysed by GDP-D-mannose 3', 5'-epimerase: J7W19_00400.
* GDP-mannose <=> GDP-L-gulose (R07672, EC 5.1.3.18). Catalysed by GDP-D-mannose 3', 5'-epimerase: J7W19_00400.
* alpha-D-Glucose 6-phosphate <=> D-Fructose 6-phosphate (R13199, EC 5.3.1.9). Catalysed by glucose-6-phosphate isomerase: pgi (J7W19_07505).
* D-Fructose => D-Fructose 6-phosphate. ATP + D-Fructose <=> ADP + D-Fructose 6-phosphate (R00760, EC 2.7.1.4). Catalysed by fructokinase: J7W19_02495.

Name of this pathway: Biosynthesis of nucleotide sugars - Streptomyces mobaraensis
KEGG pathway smob01250
Class: Pathway map

[Modules complete in this genome]
* UDP-Gal biosynthesis, Gal => UDP-Gal (M00554)
* UDP-GlcNAc biosynthesis, prokaryotes, Fru-6P => UDP-GlcNAc (M00909)
* UDP-MurNAc biosynthesis, Fru-6P => UDP-MurNAc (M00995)
* GDP-L-Fuc biosynthesis, GDP-Man => GDP-L-Fuc (M01016)
* GDP-Man biosynthesis, Fru-6P => GDP-Man (M01000)
